KBase model GCF_001543265.1: Cofactor and Prosthetic Group Biosynthesis
Organism: Pseudomonas fragi
5 reactions and 6 genes.
The model file names no subsystems; reactions are grouped by the subsystem or pathway that their identifiers have in BiGG, VMH, KEGG or MetaCyc, so a group may be only a fragment of its pathway.

1. Biotin synthase, EC 2.8.1.6
   S-Adenosyl-L-methionine + S + Dethiobiotin => L-Methionine + H+ + BIOT + 5'-Deoxyadenosine  (cytosol)
   Genes: AV641_RS02010

2. 2C-methyl-D-erythritol 2,4 cyclodiphosphate dehydratase
   NADH + H+ + 2-C-methyl-D-erythritol2-4-cyclodiphosphate => H2O + NAD + 1-Hydroxy-2-methyl-2-butenyl 4-diphosphate  (cytosol)
   Genes: AV641_RS04640

3. thiazole phosphate synthesis
   ATP + L-Tyrosine + L-Cysteine + 1-deoxy-D-xylulose5-phosphate => H2O + CO2 + PPi + AMP + L-Alanine + 2 H+ + 4-Methyl-5--2-phosphoethyl-thiazole + 4-Hydroxy-benzylalcohol  (cytosol)
   Genes: AV641_RS15990 and AV641_RS01375 and AV641_RS01380

4. Cobalt-precorrin-2 C(20)-methyltransferase, EC 2.1.1.151
   S-Adenosyl-L-methionine + 2 H+ + Cobalt-precorrin 2 <=> S-Adenosyl-homocysteine + Cobalt-precorrin 3  (cytosol)
   Genes: AV641_RS20380

5. S-adenosylmethione:2-demethylmenaquinone methyltransferase
   S-Adenosyl-L-methionine + 2-Demethylmenaquinone 8 => S-Adenosyl-homocysteine + H+ + Menaquinone 8  (cytosol)